# De Novo Triacylglycerol Biosynthesis TG(20:0/14:0/a-21:0) (SMP0109122, PW110165)

Organism: Bos taurus
Category: Metabolic
Propagated by homology from PW034558

## Summary
A triglyceride (TG, triacylglycerol, TAG, or triacylglyceride) is an ester derived from glycerol and three fatty acids. Triglycerides are the main constituents of body fat in humans and other animals, as well as vegetable fat. They are also present in the blood to enable the bidirectional transference of adipose fat and blood glucose from the liver, and are a major component of human skin oils (Wikipedia). De novo biosynthesis of triglycerides is also known as the phosphatidic acid pathway, and it is mainly associated with the liver and adipose tissue. All membrane-localized enzymes are coloured dark green in the image. First, dihydroxyacetone phosphate (or glycerone phosphate) from glycolysis is used by the cytosolic enzyme glycerol-3-phosphate dehydrogenase [NAD(+)] to synthesize sn-glycerol 3-phosphate. Second, the mitochondrial outer membrane enzyme glycerol-3-phosphate acyltransferase esterifies an acyl-group to the sn-1 position of sn-glycerol 3-phosphate to form 1-acyl-sn-glycerol 3-phosphate (lysophosphatidic acid or LPA). The next three steps are localized to the endoplasmic reticulum membrane. The enzyme 1-acyl-sn-glycerol-3-phosphate acyltransferase converts LPA into phosphatidic acid (1,2-diacyl-sn-glycerol 3-phosphate) by esterifying an acyl-group to the sn-2 position of the glycerol backbone. Next, magnesium-dependent phosphatidate phosphatase catalyzes the conversion of phosphatidic acid into diacylglycerol. Last, the enzyme diacylglycerol O-acyltransferase synthesizes triacylglycerol from diacylglycerol and a fatty acyl-CoA.

## Reactions
1. NADH + Dihydroxyacetone phosphate + Hydrogen Ion => NAD + Glycerol 3-phosphate; enzyme: Glycerol-3-phosphate dehydrogenase [NAD(+)], cytoplasmic (GPD1)
2. Eicosanoyl-CoA + Glycerol 3-phosphate => Coenzyme A + LPA(20:0/0:0); enzyme: Dihydroxyacetone phosphate acyltransferase (GNPAT)
3. Transport: LPA(20:0/0:0) [Mitochondrial Outer Membrane] => LPA(20:0/0:0) [Endoplasmic Reticulum Membrane]
4. LPA(20:0/0:0) + Tetradecanoyl-CoA => Coenzyme A + PA(20:0/14:0); enzyme: 1-acyl-sn-glycerol-3-phosphate acyltransferase alpha (AGPAT1)
5. Water + PA(20:0/14:0) => DG(20:0/14:0/0:0) + Phosphate; enzyme: Lipin 1 (LPIN1)
6. Anteisoheneicosanoyl-CoA + DG(20:0/14:0/0:0) => Coenzyme A + TG(20:0/14:0/a-21:0); enzyme: Diacylglycerol O-acyltransferase 1 (DGAT1)

## Linked pathways
Glycolysis via Dihydroxyacetone phosphate

## Proteins
Glycerol-3-phosphate dehydrogenase [NAD(+)], cytoplasmic (GPD1, Q5EA88); Dihydroxyacetone phosphate acyltransferase (GNPAT, A4IF87); Lipin 1 (LPIN1, E1BPE8); Diacylglycerol O-acyltransferase 1 (DGAT1, Q8MK44); 1-acyl-sn-glycerol-3-phosphate acyltransferase alpha (AGPAT1, Q95JH2)

## Metabolites
Anteisoheneicosanoyl-CoA; Coenzyme A; DG(20:0/14:0/0:0); Dihydroxyacetone phosphate; Eicosanoyl-CoA; Glycerol 3-phosphate; Hydrogen Ion; LPA(20:0/0:0); NAD; NADH; PA(20:0/14:0); Phosphate; TG(20:0/14:0/a-21:0); Tetradecanoyl-CoA; Water

## References
PMID 8944226